Folate Metabolism in an organism or community that the file does not name
Subsystem of GCF_001421965 (apachecolab/GEM-Generation-Pipeline), a genome-scale metabolic model of an organism or community that the file does not name. It holds 13 reactions and 14 genes.
The model file names no subsystems; reactions are grouped by the subsystem or pathway that their identifiers have in BiGG, VMH, KEGG or MetaCyc, so a group may be only a fragment of its pathway.

1. Alkaline phosphatase  Dihydroneopterin (AKP1), EC 3.1.3.1
   2-Amino-4-hydroxy-6-(erythro-1,2,3-trihydroxypropyl)dihydropteridine triphosphate + 3 H2O → Dihydroneopterin + 2 H+ + 3 Phosphate  (cytosol)
   Genes: WP_055999701.1

2. Folate reductase (FOLR2), EC 1.5.1.3
   Folate + Nicotinamide adenine dinucleotide phosphate - reduced + H+ → 7,8-Dihydrofolate + Nicotinamide adenine dinucleotide phosphate  (cytosol)
   Genes: WP_055999015.1

3. Glycolaldehyde dehydrogenase (GCALDD), EC 1.2.1.21
   Glycolaldehyde + H2O + Nicotinamide adenine dinucleotide → Glycolate + 2 H+ + Nicotinamide adenine dinucleotide - reduced  (cytosol)
   Genes: WP_055997308.1

4. 2-amino-4-hydroxy-6-hydroxymethyldihydropteridine diphosphokinase (HPPK)
   2 Amino 4 hydroxy 6 hydroxymethyl 7 8 dihydropteridine + ATP → 2 Amino 4 hydroxy 6 hydroxymethyl 7 8 dihydropteridine diphosphate + AMP + H+  (cytosol)
   Genes: WP_055996006.1

5. Dihydropteroate synthase (FOLD3), EC 2.5.1.15
   2 Amino 4 hydroxy 6 hydroxymethyl 7 8 dihydropteridine diphosphate + 4-Aminobenzoate → Dihydropteroate + Diphosphate  (cytosol)
   Genes: WP_235531635.1

6. Aminomethyltransferase (FOMETRi), EC 2.1.2.10
   5-Formyltetrahydrofolate + H+ → H2O + 5,10-Methenyltetrahydrofolate  (cytosol)
   Genes: WP_055999431.1 or WP_082449845.1

7. Methenyltetrahydrofolate cyclohydrolase (MTHFC), EC 1.5.1.15, 3.5.4.9
   H2O + 5,10-Methenyltetrahydrofolate ⇌ 10-Formyltetrahydrofolate + H+  (cytosol)
   Genes: WP_056004608.1

8. Formyltetrahydrofolate deformylase (FTHFD), EC 3.5.1.10
   10-Formyltetrahydrofolate + H2O → Formate + H+ + 5,6,7,8-Tetrahydrofolate  (cytosol)
   Genes: WP_055994334.1

9. Glycine Cleavage System (GLYCL), EC 1.4.4.2, 1.8.1.4, 2.1.2.10
   Glycine + Nicotinamide adenine dinucleotide + 5,6,7,8-Tetrahydrofolate → CO2 + 5,10-Methylenetetrahydrofolate + Nicotinamide adenine dinucleotide - reduced + Ammonium  (cytosol)
   Genes: WP_056001684.1 or (WP_056001678.1 and WP_056001681.1) or (WP_056001684.1 and WP_082449845.1)

10. Methylenetetrahydrofolate dehydrogenase (NADP) (MTHFD), EC 1.5.1.5
   5,10-Methylenetetrahydrofolate + Nicotinamide adenine dinucleotide phosphate ⇌ 5,10-Methenyltetrahydrofolate + Nicotinamide adenine dinucleotide phosphate - reduced  (cytosol)
   Genes: WP_056004608.1

11. Tetrahydrofolate aminomethyltransferase (THFAT), EC 2.1.2.10
   H2O + 5,10-Methenyltetrahydrofolate → 5-Formyltetrahydrofolate + H+  (cytosol)
   Genes: WP_056002231.1

12. 5 formethyltetrahydrofolate cyclo ligase (FTHFCL), EC 6.3.3.2
   5-Formyltetrahydrofolate + ATP → ADP + 5,10-Methenyltetrahydrofolate + Phosphate  (cytosol)
   Genes: WP_055999431.1

13. 5,10-methylenetetrahydrofolate reductase (NADH) (MTHFR2), EC 1.5.1.20
   2 H+ + 5,10-Methylenetetrahydrofolate + Nicotinamide adenine dinucleotide - reduced → 5-Methyltetrahydrofolate + Nicotinamide adenine dinucleotide  (cytosol)
   Genes: WP_055994458.1